One subsystem of AAA044D11Balanced (celawson87/reverseEcology), a genome-scale metabolic model of an organism or community that the file does not name: 9 reactions and 2 genes.

- H2O + Methacrylyl-CoA <-> (S)-3-Hydroxyisobutyryl-CoA in the cytoplasm. (S)-3-Hydroxyisobutyryl-CoA hydro-lyase (EC 4.2.1.17), encoded by kb|g.236171.CDS.355 or kb|g.236171.CDS.333.
- (S)-3-Hydroxytetradecanoyl-CoA <-> H2O + (2E)-Tetradecenoyl-CoA in the cytoplasm. (S)-3-Hydroxytetradecanoyl-CoA hydro-lyase (EC 4.2.1.17, 4.2.1.74), encoded by kb|g.236171.CDS.355 or kb|g.236171.CDS.333.
- (S)-Hydroxydecanoyl-CoA <-> H2O + (2E)-Decenoyl-CoA in the cytoplasm. (S)-Hydroxydecanoyl-CoA hydro-lyase (EC 4.2.1.17, 4.2.1.74), encoded by kb|g.236171.CDS.355 or kb|g.236171.CDS.333.
- (S)-3-Hydroxydodecanoyl-CoA <-> H2O + (2E)-Dodecenoyl-CoA in the cytoplasm. (S)-3-Hydroxydodecanoyl-CoA hydro-lyase (EC 4.2.1.17, 4.2.1.74), encoded by kb|g.236171.CDS.355 or kb|g.236171.CDS.333.
- (S)-3-Hydroxybutyryl-CoA <-> H2O + Crotonyl-CoA in the cytoplasm. (S)-3-Hydroxybutanoyl-CoA hydro-lyase (EC 4.2.1.17), encoded by kb|g.236171.CDS.355 or kb|g.236171.CDS.333.
- (S)-Hydroxyhexanoyl-CoA <-> H2O + (2E)-Hexenoyl-CoA in the cytoplasm. (S)-Hydroxyhexanoyl-CoA hydro-lyase (EC 4.2.1.17, 4.2.1.74), encoded by kb|g.236171.CDS.355 or kb|g.236171.CDS.333.
- 2-methyl-3-hydroxy-butyryl-CoA <-> H2O + Tiglyl-CoA in the cytoplasm. (2S,3S)-3-Hydroxy-2-methylbutanoyl-CoA hydro-liase (EC 4.2.1.17), encoded by kb|g.236171.CDS.355 or kb|g.236171.CDS.333.
- (S)-3-Hydroxyhexadecanoyl-CoA <-> H2O + (2E)-Hexadecenoyl-CoA in the cytoplasm. (S)-3-Hydroxyhexadecanoyl-CoA hydro-lyase (EC 4.2.1.17, 4.2.1.74), encoded by kb|g.236171.CDS.355 or kb|g.236171.CDS.333.
- (S)-Hydroxyoctanoyl-CoA <-> H2O + (2E)-Octenoyl-CoA in the cytoplasm. (S)-Hydroxyoctanoyl-CoA hydro-lyase (EC 4.2.1.17, 4.2.1.74), encoded by kb|g.236171.CDS.355 or kb|g.236171.CDS.333.

Subsystem: Anaerobic benzoate metabolism|Isoleucine degradation|Acetyl-CoA fermentation to Butyrate|Polyhydroxybutyrate metabolism|Fatty acid degradation regulons|Butanol Biosynthesis|Carbonate Biomineralization|n-Phenylalkanoic acid degradation|Valine degradation